1415775.6 (emmamglass/PATHGENN): beta-Alanine metabolism
Organism: Clostridium baratii str. Sullivan
4 reactions and 7 genes.
The model file names no subsystems; reactions are grouped by the subsystem or pathway that their identifiers have in BiGG, VMH, KEGG or MetaCyc, so a group may be only a fragment of its pathway.
Gene identifiers with a prefix, such as splb:SFPGR_25870, appear to be sequence matches in KEGG and can belong to other species.

1. L-Aspartate 1-Carboxy-Lyase (Beta-Alanine-Forming) (rxn00346_c), EC 4.1.1.11, 4.1.1.15
   L-Aspartate + H+ → beta-Alanine + CO2  (cytosol)
   Genes: splb:SFPGR_25870 or cbv:U729_927 or cbv:U729_925 or vni:VIBNI_A2557

2. 3-aminopropanal:NAD+ oxidoreductase (rxn31895_c), EC 1.2.1.-, 1.2.1.19, 1.2.1.3
   3-Aminopropanal + H2O + NAD ⇌ NADH + 2 H+ + beta-Alanine  (cytosol)
   Genes: cbv:U729_1455

3. Beta-Alanine:2-Oxoglutarate Aminotransferase (rxn00657_c), EC 2.6.1.19, 2.6.1.55
   2-Oxoglutarate + beta-Alanine ⇌ 3-Oxopropanoate + L-Glutamate  (cytosol)

4. Propanoyl-Coa:(Acceptor) 2,3-Oxidoreductase (rxn32155_c), EC 1.3.99.3
   Acrylyl-CoA + FADH2 → FAD + Propionyl-CoA  (cytosol)
   Genes: boz:DBV39_08730 or dalk:DSCA_58830